Cardiolipin Biosynthesis CL(18:4(6Z,9Z,12Z,15Z)/20:5(5Z,8Z,11Z,14Z,17Z)/16:0/22:5(4Z,7Z,10Z,13Z,16Z)) (SMP0660842)

Organism: Rattus norvegicus
Category: Metabolite Pathway / Metabolic

Summary:
Cardiolipin (CL) is an important component of the inner mitochondrial membrane where it constitutes about 20% of the total lipid composition. It is essential for the optimal function of numerous enzymes that are involved in mitochondrial energy metabolism (Wikipedia). Cardiolipin biosynthesis occurs mainly in the mitochondria, but there also exists an alternative synthesis route for CDP-diacylglycerol that takes place in the endoplasmic reticulum. This second route may supplement this pathway. All membrane-localized enzymes are coloured dark green in the image. First, dihydroxyacetone phosphate (or glycerone phosphate) from glycolysis is used by the cytosolic enzyme glycerol-3-phosphate dehydrogenase [NAD(+)] to synthesize sn-glycerol 3-phosphate. Second, the mitochondrial outer membrane enzyme glycerol-3-phosphate acyltransferase esterifies an acyl-group to the sn-1 position of sn-glycerol 3-phosphate to form 1-acyl-sn-glycerol 3-phosphate (lysophosphatidic acid or LPA). Third, the enzyme 1-acyl-sn-glycerol-3-phosphate acyltransferase converts LPA into phosphatidic acid (PA or 1,2-diacyl-sn-glycerol 3-phosphate) by esterifying an acyl-group to the sn-2 position of the glycerol backbone. PA is then transferred to the inner mitochondrial membrane to continue cardiolipin synthesis. Fourth, magnesium-dependent phosphatidate cytidylyltransferase catalyzes the conversion of PA into CDP-diacylglycerol. Fifth, CDP-diacylglycerol--glycerol-3-phosphate 3-phosphatidyltransferase synthesizes phosphatidylglycerophosphate (PGP). Sixth, phosphatidylglycerophosphatase and protein-tyrosine phosphatase dephosphorylates PGP to form phosphatidylglycerol (PG). Last, cardiolipin synthase catalyzes the synthesis of cardiolipin by transferring a phosphatidyl group from a second CDP-diacylglycerol to PG. It requires a divalent metal cation cofactor.

References:
PMID 15057822, PMID 22673903, PMID 15489334, PMID 15632090